Pathway: Fatty acid biosynthesis - Streptomyces sp. SAT1
KEGG pathway strt00061
Organism: Streptomyces sp. SAT1 (Prokaryotes > Bacteria > Actinomycetota > Streptomyces)
Genes are placed on KEGG's reference pathway by orthology. The organism may not use every step.
Class: Metabolism > Lipid metabolism

[Fatty acid biosynthesis, initiation (module M00082, partly present)]
1. Acetyl-CoA <=> Malonyl-CoA. ATP + Acetyl-CoA + HCO3- <=> ADP + Orthophosphate + Malonyl-CoA (R00742, EC 6.4.1.2). Catalysed by acetyl-CoA/propionyl-CoA/long-chain acyl-CoA carboxylase, biotin carboxylase, biotin carboxyl carrier protein: A8713_19755.
2. Malonyl-CoA => Malonyl-[acyl-carrier protein]. Malonyl-CoA + Acyl-carrier protein <=> CoA + Malonyl-[acyl-carrier protein] (R01626, EC 2.3.1.39). Catalysed by [acyl-carrier-protein] S-malonyltransferase: A8713_09330, A8713_28325.
3. From the substrate of step 1: Acetyl-CoA => Acetyl-[acyl-carrier protein]. Reaction R01624. No gene is listed for this step.
4. Acetyl-[acyl-carrier protein] + Malonyl-[acyl-carrier protein] => Acetoacetyl-[acp]. Acetyl-[acyl-carrier protein] + Malonyl-[acyl-carrier protein] <=> Acetoacetyl-[acp] + CO2 + Acyl-carrier protein (R04355, EC 2.3.1.179). Catalysed by 3-oxoacyl-[acyl-carrier-protein] synthase II: A8713_09345, A8713_21490.
- Alternative to steps 3-4: Acetyl-CoA + Malonyl-[acyl-carrier protein] => Acetoacetyl-[acp]. Acetyl-CoA + Malonyl-[acyl-carrier protein] <=> Acetoacetyl-[acp] + CoA + CO2 (R10707, EC 2.3.1.180). Catalysed by 3-oxoacyl-[acyl-carrier-protein] synthase III: A8713_09335, A8713_26715.

[Further reactions]
- Acetoacetyl-[acp] <=> (3R)-3-Hydroxybutanoyl-[acyl-carrier protein]. (3R)-3-Hydroxybutanoyl-[acyl-carrier protein] + NADP+ <=> Acetoacetyl-[acp] + NADPH + H+ (R04533, EC 1.1.1.100). Catalysed by 3-oxoacyl-[acyl-carrier protein] reductase: A8713_04440, A8713_06645, A8713_06725, A8713_18095, A8713_21155, A8713_26080, A8713_30545.
- Butyryl-[acp] + Malonyl-[acyl-carrier protein] => 3-Oxohexanoyl-[acp]. Butyryl-[acp] + Malonyl-[acyl-carrier protein] <=> 3-Oxohexanoyl-[acp] + CO2 + Acyl-carrier protein (R04952, EC 2.3.1.179). Catalysed by 3-oxoacyl-[acyl-carrier-protein] synthase II: A8713_09345, A8713_21490.
- 3-Oxohexanoyl-[acp] <=> (3R)-3-Hydroxyhexanoyl-[acyl-carrier protein]. (3R)-3-Hydroxyhexanoyl-[acyl-carrier protein] + NADP+ <=> 3-Oxohexanoyl-[acp] + NADPH + H+ (R04953, EC 1.1.1.100). Catalysed by 3-oxoacyl-[acyl-carrier protein] reductase: A8713_04440, A8713_06645, A8713_06725, A8713_18095, A8713_21155, A8713_26080, A8713_30545.
- Hexanoyl-[acp] + Malonyl-[acyl-carrier protein] => 3-Oxooctanoyl-[acp]. Hexanoyl-[acp] + Malonyl-[acyl-carrier protein] <=> 3-Oxooctanoyl-[acp] + CO2 + Acyl-carrier protein (R04957, EC 2.3.1.179). Catalysed by 3-oxoacyl-[acyl-carrier-protein] synthase II: A8713_09345, A8713_21490.
- 3-Oxooctanoyl-[acp] <=> (3R)-3-Hydroxyoctanoyl-[acyl-carrier protein]. (3R)-3-Hydroxyoctanoyl-[acyl-carrier protein] + NADP+ <=> 3-Oxooctanoyl-[acp] + NADPH + H+ (R04536, EC 1.1.1.100). Catalysed by 3-oxoacyl-[acyl-carrier protein] reductase: A8713_04440, A8713_06645, A8713_06725, A8713_18095, A8713_21155, A8713_26080, A8713_30545.
- Octanoyl-[acp] + Malonyl-[acyl-carrier protein] => 3-Oxodecanoyl-[acp]. Octanoyl-[acp] + Malonyl-[acyl-carrier protein] <=> 3-Oxodecanoyl-[acp] + CO2 + Acyl-carrier protein (R04960, EC 2.3.1.179). Catalysed by 3-oxoacyl-[acyl-carrier-protein] synthase II: A8713_09345, A8713_21490.
- 3-Oxodecanoyl-[acp] <=> (3R)-3-Hydroxydecanoyl-[acyl-carrier protein]. (3R)-3-Hydroxydecanoyl-[acyl-carrier protein] + NADP+ <=> 3-Oxodecanoyl-[acp] + NADPH (R04534, EC 1.1.1.100). Catalysed by 3-oxoacyl-[acyl-carrier protein] reductase: A8713_04440, A8713_06645, A8713_06725, A8713_18095, A8713_21155, A8713_26080, A8713_30545.
- Decanoyl-[acp] + Malonyl-[acyl-carrier protein] => 3-Oxododecanoyl-[acp]. Decanoyl-[acp] + Malonyl-[acyl-carrier protein] <=> 3-Oxododecanoyl-[acp] + CO2 + Acyl-carrier protein (R04963, EC 2.3.1.179). Catalysed by 3-oxoacyl-[acyl-carrier-protein] synthase II: A8713_09345, A8713_21490.
- 3-Oxododecanoyl-[acp] <=> (3R)-3-Hydroxydodecanoyl-[acyl-carrier protein]. (3R)-3-Hydroxydodecanoyl-[acyl-carrier protein] + NADP+ <=> 3-Oxododecanoyl-[acp] + NADPH + H+ (R04964, EC 1.1.1.100). Catalysed by 3-oxoacyl-[acyl-carrier protein] reductase: A8713_04440, A8713_06645, A8713_06725, A8713_18095, A8713_21155, A8713_26080, A8713_30545.
- Dodecanoyl-[acyl-carrier protein] + Malonyl-[acyl-carrier protein] => 3-Oxotetradecanoyl-[acp]. Dodecanoyl-[acyl-carrier protein] + Malonyl-[acyl-carrier protein] <=> 3-Oxotetradecanoyl-[acp] + CO2 + Acyl-carrier protein (R04726, EC 2.3.1.179). Catalysed by 3-oxoacyl-[acyl-carrier-protein] synthase II: A8713_09345, A8713_21490.
- 3-Oxotetradecanoyl-[acp] <=> (3R)-3-Hydroxytetradecanoyl-[acyl-carrier protein]. (3R)-3-Hydroxytetradecanoyl-[acyl-carrier protein] + NADP+ <=> 3-Oxotetradecanoyl-[acp] + NADPH + H+ (R04566, EC 1.1.1.100). Catalysed by 3-oxoacyl-[acyl-carrier protein] reductase: A8713_04440, A8713_06645, A8713_06725, A8713_18095, A8713_21155, A8713_26080, A8713_30545.
- Tetradecanoyl-[acp] + Malonyl-[acyl-carrier protein] => 3-Oxohexadecanoyl-[acp]. Tetradecanoyl-[acp] + Malonyl-[acyl-carrier protein] <=> 3-Oxohexadecanoyl-[acp] + CO2 + Acyl-carrier protein (R04968, EC 2.3.1.179). Catalysed by 3-oxoacyl-[acyl-carrier-protein] synthase II: A8713_09345, A8713_21490.
- 3-Oxohexadecanoyl-[acp] <=> (3R)-3-Hydroxypalmitoyl-[acyl-carrier protein]. (3R)-3-Hydroxypalmitoyl-[acyl-carrier protein] + NADP+ <=> 3-Oxohexadecanoyl-[acp] + NADPH + H+ (R04543, EC 1.1.1.100). Catalysed by 3-oxoacyl-[acyl-carrier protein] reductase: A8713_04440, A8713_06645, A8713_06725, A8713_18095, A8713_21155, A8713_26080, A8713_30545.
- Hexadecanoic acid => Palmitoyl-CoA. ATP + Hexadecanoic acid + CoA <=> AMP + Palmitoyl-CoA + Diphosphate (R01280, EC 6.2.1.3). Catalysed by long-chain-fatty-acid---CoA ligase: A8713_06070, A8713_08080, A8713_10000, A8713_15835, A8713_26675, A8713_27800, A8713_30365.
- Acyl-[acyl-carrier protein] + Malonyl-[acyl-carrier protein] => 3-Oxoacyl-[acyl-carrier protein]. Acyl-[acyl-carrier protein] + Malonyl-[acyl-carrier protein] <=> 3-Oxoacyl-[acyl-carrier protein] + CO2 + Acyl-carrier protein (R02768, EC 2.3.1.179). Catalysed by 3-oxoacyl-[acyl-carrier-protein] synthase II: A8713_09345, A8713_21490.
- 3-Oxoacyl-[acyl-carrier protein] <=> (3R)-3-Hydroxyacyl-[acyl-carrier protein]. (3R)-3-Hydroxyacyl-[acyl-carrier protein] + NADP+ <=> 3-Oxoacyl-[acyl-carrier protein] + NADPH + H+ (R02767, EC 1.1.1.100). Catalysed by 3-oxoacyl-[acyl-carrier protein] reductase: A8713_04440, A8713_06645, A8713_06725, A8713_18095, A8713_21155, A8713_26080, A8713_30545.
- Hexadecanoyl-[acp] + Malonyl-[acyl-carrier protein] => 3-Oxostearoyl-[acp]. Hexadecanoyl-[acp] + Malonyl-[acyl-carrier protein] <=> 3-Oxostearoyl-[acp] + Acyl-carrier protein + CO2 (R07762, EC 2.3.1.179). Catalysed by 3-oxoacyl-[acyl-carrier-protein] synthase II: A8713_09345, A8713_21490.
- 3-Oxostearoyl-[acp] <=> (3R)-3-Hydroxyoctadecanoyl-[acyl-carrier protein]. 3-Oxostearoyl-[acp] + NADPH + H+ <=> (3R)-3-Hydroxyoctadecanoyl-[acyl-carrier protein] + NADP+ (R07763, EC 1.1.1.100). Catalysed by 3-oxoacyl-[acyl-carrier protein] reductase: A8713_04440, A8713_06645, A8713_06725, A8713_18095, A8713_21155, A8713_26080, A8713_30545.
- Octadecanoyl-[acyl-carrier protein] => Oleoyl-[acyl-carrier protein]. Octadecanoyl-[acyl-carrier protein] + 2 Reduced ferredoxin + Oxygen + 2 H+ <=> Oleoyl-[acyl-carrier protein] + 2 Oxidized ferredoxin + 2 H2O (R03370, EC 1.14.19.2). Catalysed by acyl-[acyl-carrier protein] desaturase: A8713_27160.
- Hexadecanoyl-[acp] => Hexadecenoyl-[acyl-carrier protein]. Hexadecanoyl-[acp] + 2 Reduced ferredoxin + Oxygen + 2 H+ <=> Hexadecenoyl-[acyl-carrier protein] + 2 Oxidized ferredoxin + 2 H2O (R08161, EC 1.14.19.2). Catalysed by acyl-[acyl-carrier protein] desaturase: A8713_27160.
- Long-chain fatty acid => Long-chain acyl-CoA. ATP + Long-chain fatty acid + CoA <=> AMP + Diphosphate + Long-chain acyl-CoA (R00390, EC 6.2.1.3). Catalysed by long-chain-fatty-acid---CoA ligase: A8713_06070, A8713_08080, A8713_10000, A8713_15835, A8713_26675, A8713_27800, A8713_30365.

[Compounds on the reference map, across all species]
Acetyl-CoA; Malonyl-CoA; Palmitoyl-CoA; Acyl-[acyl-carrier protein]; Acyl-carrier protein; Hexadecanoic acid; Malonate; Long-chain fatty acid; 3-Oxoacyl-[acyl-carrier protein]; trans-2,3-Dehydroacyl-[acyl-carrier protein]; (9Z)-Octadecenoic acid; Oleoyl-[acyl-carrier protein]; Malonyl-[acyl-carrier protein]; (3R)-3-Hydroxyacyl-[acyl-carrier protein]; Octadecanoic acid; Decanoic acid; Dodecanoic acid; Long-chain acyl-CoA; Acetyl-[acyl-carrier protein]; Octadecanoyl-[acyl-carrier protein]; cis-Dec-3-enoyl-[acp]; But-2-enoyl-[acyl-carrier protein]; (3R)-3-Hydroxybutanoyl-[acyl-carrier protein]; (3R)-3-Hydroxydecanoyl-[acyl-carrier protein]; (3R)-3-Hydroxyoctanoyl-[acyl-carrier protein]; (3R)-3-Hydroxypalmitoyl-[acyl-carrier protein]; (3R)-3-Hydroxytetradecanoyl-[acyl-carrier protein]; Dodecanoyl-[acyl-carrier protein]; Acetoacetyl-[acp]; Butyryl-[acp]; 3-Oxohexanoyl-[acp]; (3R)-3-Hydroxyhexanoyl-[acyl-carrier protein]; trans-Hex-2-enoyl-[acp]; Hexanoyl-[acp]; 3-Oxooctanoyl-[acp]; trans-Oct-2-enoyl-[acp]; Octanoyl-[acp]; 3-Oxodecanoyl-[acp]; trans-Dec-2-enoyl-[acp]; Decanoyl-[acp]; 3-Oxododecanoyl-[acp]; (3R)-3-Hydroxydodecanoyl-[acyl-carrier protein]; trans-Dodec-2-enoyl-[acp]; 3-Oxotetradecanoyl-[acp]; trans-Tetradec-2-enoyl-[acp]; Tetradecanoyl-[acp]; 3-Oxohexadecanoyl-[acp]; trans-Hexadec-2-enoyl-[acp]; Hexadecanoyl-[acp]; Octanoic acid; Tetradecanoic acid; (9Z)-Hexadecenoic acid; 3-Oxostearoyl-[acp]; (3R)-3-Hydroxyoctadecanoyl-[acyl-carrier protein]; (2E)-Octadecenoyl-[acp]; Hexadecenoyl-[acyl-carrier protein]; Long-chain acyl-[acyl-carrier protein]; n-7 Unsaturated acyl-[acyl-carrier protein]

[Modules complete in this genome]
- beta-Oxidation, acyl-CoA synthesis (M00086)

[Related pathways]
- Citrate cycle (TCA cycle); Fatty acid degradation; Mycolic acid biosynthesis; beta-Alanine metabolism; Glycerolipid metabolism; Glycerophospholipid metabolism; Pyruvate metabolism; Lipoic acid metabolism
